Fatty acid degradation in Saccharomyces cerevisiae
Subsystem of S. cerevisiae genome-scale model (bheavner/yeast_models), a genome-scale metabolic model of Saccharomyces cerevisiae. It holds 5 reactions.

1. D-3-hydroxyacyl-CoA dehydrogenase, EC 1.1.1.-
   (3S)-3-hydroxyacyl-CoA + NAD(+) <=> 3-oxoacyl-CoAs + NADH  (cytoplasm)

2. 3-ketoacyl-CoA thiolase, peroxisomal, EC 2.3.1.16
   3-oxoacyl-CoAs + CoA => acetyl-CoA + acyl CoAs  (cytoplasm)

3. Grouped fatty acid degradation
   ATP [cytoplasm] + 7 CoA [cytoplasm] + 7 FAD [mitochondrion] + myristic acid [cytoplasm] + 7 NAD(+) [cytoplasm] => 7 acetyl-CoA [cytoplasm] + AMP [cytoplasm] + 7 FADH2 [mitochondrion] + 7 NADH [cytoplasm] + diphosphate [cytoplasm]

4. Grouped fatty acid degradation
   ATP [cytoplasm] + 8 CoA [cytoplasm] + 8 FAD [mitochondrion] + 8 NAD(+) [cytoplasm] + palmitate [cytoplasm] => 8 acetyl-CoA [cytoplasm] + AMP [cytoplasm] + 8 FADH2 [mitochondrion] + 8 NADH [cytoplasm] + diphosphate [cytoplasm]

5. Grouped fatty acid degradation
   ATP [cytoplasm] + 9 CoA [cytoplasm] + 9 FAD [mitochondrion] + 9 NAD(+) [cytoplasm] + stearic acid [cytoplasm] => 9 acetyl-CoA [cytoplasm] + AMP [cytoplasm] + 9 FADH2 [mitochondrion] + 9 NADH [cytoplasm] + diphosphate [cytoplasm]